# Cardiolipin Biosynthesis CL(i-12:0/a-13:0/a-21:0/18:2(9Z,11Z))[rac] (SMP0542069)

Organism: Bos taurus
Category: Metabolite Pathway / Metabolic
Propagated by homology from SMP0356827

## Description
Cardiolipin (CL) is an important component of the inner mitochondrial membrane where it constitutes about 20% of the total lipid composition. It is essential for the optimal function of numerous enzymes that are involved in mitochondrial energy metabolism (Wikipedia). Cardiolipin biosynthesis occurs mainly in the mitochondria, but there also exists an alternative synthesis route for CDP-diacylglycerol that takes place in the endoplasmic reticulum. This second route may supplement this pathway. All membrane-localized enzymes are coloured dark green in the image. First, dihydroxyacetone phosphate (or glycerone phosphate) from glycolysis is used by the cytosolic enzyme glycerol-3-phosphate dehydrogenase [NAD(+)] to synthesize sn-glycerol 3-phosphate. Second, the mitochondrial outer membrane enzyme glycerol-3-phosphate acyltransferase esterifies an acyl-group to the sn-1 position of sn-glycerol 3-phosphate to form 1-acyl-sn-glycerol 3-phosphate (lysophosphatidic acid or LPA). Third, the enzyme 1-acyl-sn-glycerol-3-phosphate acyltransferase converts LPA into phosphatidic acid (PA or 1,2-diacyl-sn-glycerol 3-phosphate) by esterifying an acyl-group to the sn-2 position of the glycerol backbone. PA is then transferred to the inner mitochondrial membrane to continue cardiolipin synthesis. Fourth, magnesium-dependent phosphatidate cytidylyltransferase catalyzes the conversion of PA into CDP-diacylglycerol. Fifth, CDP-diacylglycerol--glycerol-3-phosphate 3-phosphatidyltransferase synthesizes phosphatidylglycerophosphate (PGP). Sixth, phosphatidylglycerophosphatase and protein-tyrosine phosphatase dephosphorylates PGP to form phosphatidylglycerol (PG). Last, cardiolipin synthase catalyzes the synthesis of cardiolipin by transferring a phosphatidyl group from a second CDP-diacylglycerol to PG. It requires a divalent metal cation cofactor.

## Reactions among these elements
1. Dihydroxyacetone phosphate + NADH => Glycerol 3-phosphate + NAD; enzyme: Glycerol-3-phosphate dehydrogenase [NAD(+)], cytoplasmic (GPD1)
2. Isododecanoyl-CoA + Glycerol 3-phosphate => Coenzyme A + LysoPA(i-12:0/0:0); enzyme: Glycerol-3-phosphate acyltransferase
3. LysoPA(i-12:0/0:0) + Anteisotridecanoyl-CoA => PA(i-12:0/a-13:0) + Coenzyme A; enzyme: 1-Acyl-sn-glycerol-3-phosphate acyltransferase epsilon
4. Cytidine triphosphate + PA(i-12:0/a-13:0) => Pyrophosphate + CDP-DG(i-12:0/a-13:0); enzyme: Phosphatidate cytidylyltransferase 2
5. CDP-DG(i-12:0/a-13:0) + Glycerol 3-phosphate => PGP(i-12:0/a-13:0) + Cytidine monophosphate; enzyme: CDP-diacylglycerol--glycerol-3-phosphate 3-phosphatidyltransferase, mitochondrial

## Proteins
Glycerol-3-phosphate dehydrogenase [NAD(+)], cytoplasmic (GPD1, Q5EA88); Glycerol-3-phosphate dehydrogenase [NAD(+)], cytoplasmic (GPD1, Q2HJE6); Phosphatidate cytidylyltransferase 2 (CDS2, A0JNC1); CDP-diacylglycerol--glycerol-3-phosphate 3-phosphatidyltransferase, mitochondrial (PGS1, Q2KJ28); Glycerol-3-phosphate acyltransferase; 1-Acyl-sn-glycerol-3-phosphate acyltransferase epsilon; Phosphatidylglycerophosphatase and protein-tyrosine phosphatase 1; Cardiolipin synthase

## Genes in the diagram
GPAM, AGPAT4, PTPMT1, CRLS1

## Metabolites
Anteisotridecanoyl-CoA; CDP-DG(a-21:0/18:2(9Z,11Z)); CDP-DG(i-12:0/a-13:0); Coenzyme A; Cytidine monophosphate; Cytidine triphosphate; Dihydroxyacetone phosphate; Glycerol 3-phosphate; Hydrogen Ion; Isododecanoyl-CoA; LysoPA(i-12:0/0:0); NAD; NADH; PA(i-12:0/a-13:0); PG(16:0/16:0); PGP(i-12:0/a-13:0); Phosphate; Pyrophosphate; Water

## References
PMID 16305752, PMID 16276094, PMID 19393038